One subsystem of Lactobacillus agilis strain UMNLA4 (Tjmoutinho/Lactobacillus), a genome-scale metabolic model of Ligilactobacillus agilis: 11 reactions and 15 genes.
The model file names no subsystems; reactions are grouped by the subsystem or pathway that their identifiers have in BiGG, VMH, KEGG or MetaCyc, so a group may be only a fragment of its pathway.

reaction | equation | compartment | EC | gene rule | PMID
Succinate-semialdehyde:NADP+ oxidoreductase | H2O + NADP + 4-Oxobutanoate -> NADPH + Succinate + 2 H+ | cytosol | 1.2.1.16, 1.2.1.79 | 1601_._13_._peg_._293 or 1601_._13_._peg_._491 | -
N-Acetyl-L-aspartate amidohydrolase | H2O + N-Acetyl-L-aspartate <-> Acetate + L-Aspartate | cytosol | 3.5.1.15 | 1601_._13_._peg_._792 | -
L-aspartate:L-glutamine amido-ligase (AMP-forming) | H2O + ATP + L-Aspartate + L-Glutamine -> PPi + AMP + L-Glutamate + 2 H+ + L-Asparagine | cytosol | 6.3.5.4 | 1601_._13_._peg_._221 | -
L-Glutamate:ammonia ligase (ADP-forming) | ATP + NH3 + L-Glutamate -> ADP + Phosphate + L-Glutamine + H+ | cytosol | 6.3.1.2 | 1601_._13_._peg_._524 | -
L-Glutamate:NADP+ oxidoreductase (deaminating) | H2O + NADP + L-Glutamate <-> NADPH + NH3 + 2-Oxoglutarate + H+ | cytosol | 1.4.1.3, 1.4.1.4 | 1601_._13_._peg_._1486 | -
L-Aspartate:2-oxoglutarate aminotransferase | 2-Oxoglutarate + L-Aspartate <-> L-Glutamate + Oxaloacetate | cytosol | 2.6.1.1 | 1601_._13_._peg_._1547 or 1601_._13_._peg_._1617 or 1601_._13_._peg_._2202 or 1601_._13_._peg_._370 or 1601_._13_._peg_._376 | -
L-Asparagine amidohydrolase | H2O + L-Asparagine -> NH3 + L-Aspartate | cytosol | 3.5.1.1, 3.5.1.38 | 1601_._13_._peg_._1288 | -
L-Citrulline:L-aspartate ligase (AMP-forming) | ATP + L-Aspartate + Citrulline <-> PPi + AMP + 2 H+ + L-Argininosuccinate | cytosol | 6.3.4.5 | 1601_._13_._peg_._2080 | -
2-(Nomega-L-arginino)succinate arginine-lyase (fumarate-forming) | L-Argininosuccinate <-> L-Arginine + Fumarate | cytosol | 4.3.2.1 | 1601_._13_._peg_._2081 | -
Succinate-semialdehyde:NAD+ oxidoreductase | H2O + NAD + 4-Oxobutanoate -> NADH + Succinate + 2 H+ | cytosol | 1.2.1.16, 1.2.1.24 | 1601_._13_._peg_._293 or 1601_._13_._peg_._491 | -
Carbon-dioxide:ammonia ligase (ADP-forming,carbamate-phosphorylating) | H2O + 2 ATP + CO2 + NH3 <-> 2 ADP + Phosphate + 3 H+ + Carbamoylphosphate | cytosol | 6.3.4.16, 6.3.4.16- | 1601_._13_._peg_._568 | -

Genes: 1601_._13_._peg_._293, 1601_._13_._peg_._491, 1601_._13_._peg_._221, 1601_._13_._peg_._2081, 1601_._13_._peg_._792, 1601_._13_._peg_._524, 1601_._13_._peg_._568, 1601_._13_._peg_._1486, 1601_._13_._peg_._1547, 1601_._13_._peg_._1617, 1601_._13_._peg_._2202, 1601_._13_._peg_._370, 1601_._13_._peg_._376, 1601_._13_._peg_._2080, 1601_._13_._peg_._1288

Subsystem: Alanine, aspartate and glutamate metabolism